Starch and sucrose metabolism in Bacteroides salyersiae WAL 10018
Subsystem of AGORA2 Bacteroides salyersiae WAL 10018, a genome-scale metabolic model of Bacteroides salyersiae WAL 10018, version 2.01. It holds 18 reactions and 41 genes.

1. 1,4-beta-D-Glucan glucohydrolase (BGLA), EC 3.2.1.21
   cellobiose + Water -> 2 D-glucose  (cytosol)
   Genes: (g.29562.CDS.990 or g.29562.CDS.1893 or g.29562.CDS.626 or g.29562.CDS.2198 or g.29562.CDS.2117 or g.29562.CDS.4102 or g.29562.CDS.1533 or g.29562.CDS.1793 or g.29562.CDS.1659 or g.29562.CDS.1671 or g.29562.CDS.2421 or g.29562.CDS.2296 or g.29562.CDS.1311 or g.29562.CDS.3935 or g.29562.CDS.2025 or g.29562.CDS.1200) or (g.29562.CDS.2796 or g.29562.CDS.4228 or g.29562.CDS.2619) or g.29562.CDS.3942
   MetaNetX MNXR6106

2. beta-glucosidase (methyl-alpha-D-glucoside) (MADGBG), EC 3.2.1.21
   Water + alpha-Methyl-D-glucoside <-> D-glucose + methanol  (cytosol)
   Genes: g.29562.CDS.990 or g.29562.CDS.1893 or g.29562.CDS.2198 or g.29562.CDS.626 or g.29562.CDS.2117 or g.29562.CDS.1793 or g.29562.CDS.1659 or g.29562.CDS.1671 or g.29562.CDS.2421 or g.29562.CDS.1533 or g.29562.CDS.4102 or g.29562.CDS.2296 or g.29562.CDS.1311 or g.29562.CDS.3935 or g.29562.CDS.1200 or g.29562.CDS.2025
   MetaNetX MNXR94312

3. beta-glucosidase (MBDGBG), EC 3.2.1.21
   Water + beta-Methylglucoside <-> D-glucose + methanol  (cytosol)
   Genes: g.29562.CDS.2296 or g.29562.CDS.1311 or g.29562.CDS.3935 or g.29562.CDS.2025 or g.29562.CDS.1200 or g.29562.CDS.4102 or g.29562.CDS.1533 or g.29562.CDS.1793 or g.29562.CDS.1659 or g.29562.CDS.1671 or g.29562.CDS.2421 or g.29562.CDS.1893 or g.29562.CDS.626 or g.29562.CDS.2198 or g.29562.CDS.2117 or g.29562.CDS.990
   MetaNetX MNXR94313

4. Maltose phosphorylase (MLTP4), EC 2.4.1.8
   Maltose + hydrogenphosphate <-> beta D-Glucose 1-phosphate + D-glucose  (cytosol)
   Genes: g.29562.CDS.2580 and g.29562.CDS.2580
   MetaNetX MNXR93724

5. alpha,alpha-Trehalose:orthophosphate beta-D-glucosyltransferase (TREGLUDR2), EC 2.4.1.64
   hydrogenphosphate + Trehalose <-> beta D-Glucose 1-phosphate + D-glucose  (cytosol)
   Genes: g.29562.CDS.2580 and g.29562.CDS.2580
   MetaNetX MNXR93767

6. beta-fructofuranosidase (FFSD), EC 3.2.1.26
   Water + Sucrose 6-phosphate -> D-Fructose + D-Glucose 6-phosphate  (cytosol)
   Genes: g.29562.CDS.2324
   MetaNetX MNXR82862

7. alpha,alpha-trehalose-phosphate synthase (UDP-forming) (TRE6PS), EC 2.4.1.15
   D-Glucose 6-phosphate + UDPglucose -> proton + alpha,alpha-Trehalose 6-phosphate + UDP  (cytosol)
   Genes: g.29562.CDS.652
   MetaNetX MNXR69996

8. trehalose-phosphatase (TRE6PP), EC 3.1.3.12
   Water + alpha,alpha-Trehalose 6-phosphate -> hydrogenphosphate + Trehalose  (cytosol)
   Genes: g.29562.CDS.652
   MetaNetX MNXR5121

9. maltose trehalose isomerase (MTI), EC 5.4.99.16
   Trehalose <-> Maltose  (cytosol)
   Genes: g.29562.CDS.3296 or g.29562.CDS.2931
   MetaNetX MNXR3648

10. Amylomaltase (maltotriose) (AMALT1), EC 2.4.1.25
   Maltose + maltotriose -> D-glucose + Maltotetraose  (cytosol)
   Genes: g.29562.CDS.4260
   MetaNetX MNXR94163

11. Amylomaltase (maltotetraose) (AMALT2), EC 2.4.1.25
   Maltose + Maltotetraose -> D-glucose + maltopentaose  (cytosol)
   Genes: g.29562.CDS.4260
   MetaNetX MNXR94164

12. Amylomaltase (maltopentaose) (AMALT3), EC 2.4.1.25
   Maltose + maltopentaose -> D-glucose + Maltohexaose  (cytosol)
   Genes: g.29562.CDS.4260
   MetaNetX MNXR94165

13. Amylomaltase (maltohexaose) (AMALT4), EC 2.4.1.25
   Maltose + Maltohexaose -> D-glucose + maltoheptaose  (cytosol)
   Genes: g.29562.CDS.4260
   MetaNetX MNXR94166

14. Alpha-Glucosidase (MALT), EC 3.2.1.20
   Water + Maltose -> 2 D-glucose  (cytosol)
   Genes: (g.29562.CDS.1403 or g.29562.CDS.2083 or g.29562.CDS.2594) or (g.29562.CDS.573 or g.29562.CDS.2096) or (g.29562.CDS.1915 or g.29562.CDS.1106 or g.29562.CDS.4249)
   KEGG R00028; MetaNetX MNXR101350

15. maltose O-acetyltransferase (MALTATr), EC 2.3.1.79
   Acetyl-CoA + Maltose <-> Acetyl-maltose + Coenzyme A  (cytosol)
   Genes: g.29562.CDS.3769 or g.29562.CDS.3925 or g.29562.CDS.4027
   MetaNetX MNXR3392

16. glycogen phosphorylase (GLCP)
   Glycogen + hydrogenphosphate -> D-Glucose 1-phosphate  (cytosol)
   Genes: g.29562.CDS.3523
   MetaNetX MNXR93939

17. 3 phospho D glyceroyl phosphate alpha D glucose 1 phosphate 6 phosphotransferase (G16BPS)
   3-Phospho-D-glyceroyl phosphate + D-Glucose 1-phosphate <-> 3-Phospho-D-glycerate + Alpha-D-Glucose 1,6-bisphosphate  (cytosol)
   Genes: g.29562.CDS.1581 or g.29562.CDS.3831
   MetaNetX MNXR33785

18. Glucose-1-phosphate cytidylyltransferase (EC 2.7.7.33) (G1PCT)
   CTP + D-Glucose 1-phosphate + proton <-> CDPglucose + Diphosphate  (cytosol)
   Genes: g.29562.CDS.535
   MetaNetX MNXR71287